Pathway: Sulfur cycle - Dermatophagoides farinae (American house dust mite)
KEGG pathway dfr01320
Organism: Dermatophagoides farinae (American house dust mite) (Eukaryotes > Animals > other Arthropods > Chelicerates)
Projected from a reference pathway through KEGG orthologs, so not all of it need apply to this organism.
Only part of this genome's gene assignments is listed here.
Class: Pathway map

Reactions:
* Sulfate => Adenylyl sulfate. ATP + Sulfate <=> Diphosphate + Adenylyl sulfate (R00529, EC 2.7.7.4). Catalysed by 3'-phosphoadenosine 5'-phosphosulfate synthase: Papss (124495443).
* Adenylyl sulfate => 3'-Phosphoadenylyl sulfate. ATP + Adenylyl sulfate <=> ADP + 3'-Phosphoadenylyl sulfate (R00509, EC 2.7.1.25). Catalysed by 3'-phosphoadenosine 5'-phosphosulfate synthase: Papss.
